L-lysine biosynthesis I in an organism or community that the file does not name
Subsystem of bin_133 (David-Lee86/min-com-choc), a genome-scale metabolic model of an organism or community that the file does not name. It holds 9 reactions and 11 genes.

- L-aspartate + ATP => L-aspartyl-4-phosphate + ADP in the cytosol. ATP:L-aspartate 4-phosphotransferase, encoded by (bin_133_contig16_5694_6674_-) or (bin_133_contig16_6767_7033_-).
- L-aspartate 4-semialdehyde + phosphate + NADP+ <=> L-aspartyl-4-phosphate + NADPH + H+ in the cytosol. L-Aspartate-4-semialdehyde:NADP+ oxidoreductase (phosphorylating), encoded by bin_133_contig16_15885_16949_+.
- pyruvate + L-aspartate 4-semialdehyde => (2S,4S)-4-hydroxy-2,3,4,5-tetrahydrodipicolinate + H2O + H+ in the cytosol. L-Aspartate-4-semialdehyde hydro-lyase (adding pyruvate and, encoded by bin_133_contig16_11896_12771_+.
- (2S,4S)-4-hydroxy-2,3,4,5-tetrahydrodipicolinate + NAD(P)H + H+ => (S)-2,3,4,5-tetrahydrodipicolinate + NAD(P)+ + H2O in the cytosol. RXN-14014, encoded by bin_133_contig16_12771_13463_+.
- H2O + (S)-2,3,4,5-tetrahydrodipicolinate + succinyl-CoA => N-succinyl-2-amino-6-ketopimelate + coenzyme A in the cytosol. Succinyl-CoA:2,3,4,5-tetrahydropyridine-2,6-dicarboxylate, encoded by bin_133_contig16_9994_10704_+.
- L-glutamate + N-succinyl-2-amino-6-ketopimelate => 2-oxoglutarate + N-succinyl-L,L-2,6-diaminopimelate in the cytosol. N-Succinyl-L-2,6-diaminoheptanedioate:2-ocoglytarate, no gene assigned.
- H2O + N-succinyl-L,L-2,6-diaminopimelate => L,L-diaminopimelate + succinate in the cytosol. N-Succinyl-LL-2,6-diaminoheptanedioate amidohydrolase, encoded by (bin_133_contig4_461869_463005_+) or (bin_133_contig4_66385_67524_-) or (bin_133_contig12_24876_26285_-).
- L,L-diaminopimelate => meso-diaminopimelate in the cytosol. LL-2,6-Diaminoheptanedioate 2-epimerase, no gene assigned.
- meso-diaminopimelate + H+ => L-lysine + CO2 in the cytosol. meso-2,6-Diaminoheptanedioate carboxy-lyase, encoded by (bin_133_contig16_9677_9958_+) or (bin_133_contig16_8661_9722_+).